One subsystem of Published model iMM1415, a genome-scale metabolic model of Mus musculus: 11 reactions and 13 genes.
The model file names no subsystems; reactions are grouped by the subsystem or pathway that their identifiers have in BiGG, VMH, KEGG or MetaCyc, so a group may be only a fragment of its pathway.

1. Alanine---glyoxylate aminotransferase, EC 2.6.1.44
   L-Alanine + Glyoxylate -> Glycine + Pyruvate  (mitochondria)
   Genes: Agxt2 or Etnppl

2. Alanine---glyoxylate aminotransferase, glyoxysome, EC 2.6.1.44
   L-Alanine + Glyoxylate -> Glycine + Pyruvate  (glyoxysome)
   Genes: Agxt

3. Alanine racemase, EC 5.1.1.1
   L-Alanine <-> D-Alanine  (cytosol)
   Genes: Plpbp

4. L-alanine transaminase, EC 2.6.1.2
   2-Oxoglutarate + L-Alanine <-> L-Glutamate + Pyruvate  (cytosol)
   Genes: Gpt or Gpt2

5. Aspartate transaminase, EC 2.6.1.1
   2-Oxoglutarate + L-Aspartate <-> L-Glutamate + Oxaloacetate  (cytosol)
   Genes: Got1

6. L-asparaginase (mitochondrial), EC 3.5.1.1, 3.5.1.38, 3.5.5.4
   L-Asparagine + H2O -> L-Aspartate + Ammonium  (mitochondria)
   Genes: Asrgl1

7. Aspartate N-acetyltransferase, mitochondrial, EC 2.3.1.17
   Acetyl-CoA + L-Aspartate -> N-Acetyl-L-aspartate + Coenzyme A + H+  (mitochondria)

8. Aspartate transaminase, EC 2.6.1.1
   2-Oxoglutarate + L-Aspartate <-> L-Glutamate + Oxaloacetate  (mitochondria)
   Genes: Got2

9. D-aspartate oxidase, peroxisomal, EC 1.4.3.1, 1.4.3.15
   D-Aspartate + H2O + O2 -> Hydrogen peroxide + Ammonium + Oxaloacetate  (glyoxysome)
   Genes: Ddo or Ddo

10. N-Acetyl-L-aspartate amidohydrolase, EC 3.5.1.14, 3.5.1.15
   N-Acetyl-L-aspartate + H2O -> Acetate + L-Aspartate  (cytosol)
   Genes: Aspa or Acy3

11. Asparagine synthase (glutamine-hydrolysing), EC 6.3.5.4
   L-Aspartate + ATP C10H12N5O13P3 + L-Glutamine + H2O -> AMP C10H12N5O7P + L-Asparagine + L-Glutamate + H+ + Diphosphate  (cytosol)
   Genes: Asns or Asns or Asns

Subsystem: Alanine and Aspartate Metabolism